Listeria_monocytogenes_Finland_1988 (opencobra/cobratoolbox): Glycolysis/gluconeogenesis
Organism: Listeria monocytogenes
30 reactions and 38 genes.

1. 6-phospho-beta-glucosidase, EC 3.2.1.86
   H2O + Salicin 6-phosphate → 2-(Hydroxymethyl)phenol + D-Glucose 6-phosphate  (cytosol)
   Genes: 393127.9.peg.745 or 393127.9.peg.287 or 393127.9.peg.333 or 393127.9.peg.929 or 393127.9.peg.19 or 393127.9.peg.539 or 393127.9.peg.524 or 393127.9.peg.276 or 393127.9.peg.2735 or 393127.9.peg.2745

2. alpha-D-Glucose 6-phosphate ketol-isomerase, EC 5.1.3.15, 5.3.1.9
   D-Glucose 6-phosphate ⇌ beta-D-glucose 6-phosphate  (cytosol)
   Genes: 393127.9.peg.2331

3. beta-D-Glucose 6-phosphate ketol-isomerase, EC 5.3.1.9
   beta-D-glucose 6-phosphate ⇌ D-Fructose 6-phosphate  (cytosol)
   Genes: 393127.9.peg.2331

4. Phosphofructokinase, EC 2.7.1.11
   ATP + D-Fructose 6-phosphate → ADP + D-Fructose 1,6-bisphosphate + H+  (cytosol)
   Genes: 393127.9.peg.1580

5. Fructose-Bisphosphate Aldolase, EC 4.1.2.13
   D-Fructose 1,6-bisphosphate ⇌ Dihydroxyacetone phosphate + Glyceraldehyde 3-phosphate  (cytosol)
   Genes: 393127.9.peg.2156 or 393127.9.peg.2525

6. Triose-Phosphate Isomerase, EC 5.3.1.1
   Dihydroxyacetone phosphate ⇌ Glyceraldehyde 3-phosphate  (cytosol)
   Genes: 393127.9.peg.2418 or 393127.9.peg.360

7. Glyceraldehyde-3-Phosphate Dehydrogenase, EC 1.2.1.12, 1.2.1.59
   Glyceraldehyde 3-phosphate + NAD+ + phosphate ⇌ 3-Phospho-D-glyceroyl phosphate + H+ + NADH  (cytosol)
   Genes: 393127.9.peg.2420

8. Phosphoglycerate Kinase, EC 2.7.2.3
   3-Phospho-D-glycerate + ATP ⇌ 3-Phospho-D-glyceroyl phosphate + ADP  (cytosol)
   Genes: 393127.9.peg.2419

9. Fructose-Bisphosphatase, EC 3.1.3.11
   D-Fructose 1,6-bisphosphate + H2O → D-Fructose 6-phosphate + phosphate  (cytosol)
   Genes: 393127.9.peg.839

10. Glucose-6-Phosphate Isomerase, EC 5.3.1.9
   D-Glucose 6-phosphate ⇌ D-Fructose 6-phosphate  (cytosol)
   Genes: 393127.9.peg.2331

11. phosphoglucomutase
   beta D-Glucose 1-phosphate ⇌ beta-D-glucose 6-phosphate  (cytosol)
   Genes: 393127.9.peg.2794

12. Phosphoglucomutase, EC 5.4.2.2, 5.4.2.5, 5.4.2.8
   D-Glucose 1-phosphate ⇌ D-Glucose 6-phosphate  (cytosol)

13. Salicin 6 phosphate glucohydrolase
   H2O + Salicin 6-phosphate → 2-(Hydroxymethyl)phenol + beta-D-glucose 6-phosphate  (cytosol)
   Genes: 393127.9.peg.745 or 393127.9.peg.287 or 393127.9.peg.333 or 393127.9.peg.929 or 393127.9.peg.19 or 393127.9.peg.539 or 393127.9.peg.524 or 393127.9.peg.276 or 393127.9.peg.2735 or 393127.9.peg.2745

14. Arbutin 6-phosphate glucohydrolase, EC 3.2.1.86
   Arbutin 6-phosphate + H2O → D-Glucose 6-phosphate + Hydroquinone  (cytosol)
   Genes: 393127.9.peg.745 or 393127.9.peg.287 or 393127.9.peg.333 or 393127.9.peg.929 or 393127.9.peg.19 or 393127.9.peg.539 or 393127.9.peg.524 or 393127.9.peg.276 or 393127.9.peg.2735 or 393127.9.peg.2745

15. Arbutin 6-phosphate glucohydrolase
   Arbutin 6-phosphate + H2O → beta-D-glucose 6-phosphate + Hydroquinone  (cytosol)
   Genes: 393127.9.peg.745 or 393127.9.peg.287 or 393127.9.peg.333 or 393127.9.peg.929 or 393127.9.peg.19 or 393127.9.peg.539 or 393127.9.peg.524 or 393127.9.peg.276 or 393127.9.peg.2735 or 393127.9.peg.2745

16. alcohol dehydrogenase (ethanol), EC 1.1.1.1, 1.1.1.71
   ethanol + NAD+ ⇌ acetaldehyde + H+ + NADH  (cytosol)
   Genes: 393127.9.peg.1168 or 393127.9.peg.778 or 393127.9.peg.1645

17. 6-phospho-beta-glucosidase
   6-Phospho-beta-D-glucosyl-(1,4)-D-glucose + H2O → D-Glucose 6-phosphate + D-glucose  (cytosol)
   Genes: 393127.9.peg.745 or 393127.9.peg.287 or 393127.9.peg.333 or 393127.9.peg.929 or 393127.9.peg.19 or 393127.9.peg.539 or 393127.9.peg.524 or 393127.9.peg.276 or 393127.9.peg.2735 or 393127.9.peg.2745

18. aldose 1-epimerase (glucose), reversible
   beta D-glucose ⇌ D-glucose  (cytosol)
   Genes: 393127.9.peg.2439

19. Hexokinase (D-Glucose:ATP), EC 2.7.1.1, 2.7.1.2
   ATP + D-glucose → ADP + D-Glucose 6-phosphate + H+  (cytosol)
   Genes: 393127.9.peg.1345

20. Enolase, EC 4.2.1.11
   D-Glycerate 2-phosphate ⇌ H2O + Phosphoenolpyruvate  (cytosol)
   Genes: 393127.9.peg.2416

21. Pyruvate Kinase, EC 2.7.1.40
   ADP + H+ + Phosphoenolpyruvate → ATP + pyruvate  (cytosol)
   Genes: 393127.9.peg.1579

22. L-Lactate Dehydrogenase, EC 1.1.1.27
   (S)-lactate + NAD+ ⇌ H+ + NADH + pyruvate  (cytosol)
   Genes: 393127.9.peg.1680 or 393127.9.peg.221 or 393127.9.peg.1543

23. pyruvate dehydrogenase (lipoamide), EC 1.2.4.1
   H+ + lipoamide + pyruvate → S-Acetyldihydrolipoamide + CO2  (cytosol)

24. pyruvate dehydrogenase (dihydrolipoamide) reversible, EC 2.3.1.12, 2.3.1.168
   S-Acetyldihydrolipoamide + CoA ⇌ Acetyl-CoA + dihydrolipoamide  (cytosol)
   Genes: 393127.9.peg.1069

25. pyruvate dehydrogenase (dihydrolipoamide dehydrogenase)
   dihydrolipoamide + NAD+ → H+ + lipoamide + NADH  (cytosol)
   Genes: 393127.9.peg.1377 or 393127.9.peg.1070

26. Pyruvate,phosphate dikinase., EC 2.7.9.1
   ATP + phosphate + pyruvate → AMP + H+ + Phosphoenolpyruvate + Diphosphate  (cytosol)
   Genes: 393127.9.peg.1885

27. fructose-1-phosphate kinase, EC 2.7.1.56
   ATP + D-Fructose 1-phosphate → ADP + D-Fructose 1,6-bisphosphate + H+  (cytosol)
   Genes: 393127.9.peg.2117 or 393127.9.peg.2300

28. ATPD-glucose 6-phosphotransferase
   ATP + beta D-glucose → ADP + beta-D-glucose 6-phosphate + H+  (cytosol)
   Genes: 393127.9.peg.1345

29. Phosphofructokinase, EC 2.7.1.11, 2.7.1.144, 2.7.1.56
   ATP + D-Tagatose 6-phosphate → ADP + H+ + D-Tagatose 1,6-biphosphate  (cytosol)
   Genes: 393127.9.peg.1580 or (393127.9.peg.2117 and (393127.9.peg.2300 or 393127.9.peg.2117))

30. Phosphoglycerate Mutase, EC 5.4.2.1, 5.4.2.11, 5.4.2.12
   D-Glycerate 2-phosphate ⇌ 3-Phospho-D-glycerate  (cytosol)
   Genes: 393127.9.peg.2417 or 393127.9.peg.2230